One subsystem of AGORA2 Cutibacterium acnes HL027PA1, a genome-scale metabolic model of Cutibacterium acnes HL027PA1, version 2.01: 4 reactions and 14 genes.

reaction | equation | compartment | EC | gene rule | PMID
NADH:asparagusate oxidoreductase | Asparagusate + proton + Nicotinamide adenine dinucleotide - reduced <-> 3-Mercapto-2-mercaptomethylpropanoate + Nicotinamide adenine dinucleotide | cytosol | - | WP_002529665.1 | -
NADPH protein-disulfide oxidoreductase | Nicotinamide adenine dinucleotide phosphate + Protein dithiol <-> proton + Nicotinamide adenine dinucleotide phosphate - reduced + Protein disulfide | cytosol | - | HMPREF9609_RS00610 or HMPREF9609_RS10860 or HMPREF9609_RS09525 or HMPREF9609_RS07330 or HMPREF9609_RS11250 or HMPREF9609_RS00040 or HMPREF9609_RS02410 or HMPREF9609_RS08575 or HMPREF9609_RS09565 | -
triphosphoribosyl-dephospho-CoA synthase | ATP + Dephospho-CoA + proton <-> Adenine + 2-(5-triphosphoribosyl)-3-dephospho-CoA | cytosol | - | HMPREF9609_RS06380 or WP_002514629.1 or HMPREF9609_RS08165 | -
Peptide-methionine thioredoxin-disulfide S-oxidoreductase | Water + Peptide-L-methionine + Oxidized thioredoxin <-> Peptide-L-methionine (R)-S-oxide + Reduced thioredoxin | cytosol | - | HMPREF9609_RS06040 | -

Genes: WP_002529665.1, HMPREF9609_RS00610, HMPREF9609_RS10860, HMPREF9609_RS09525, HMPREF9609_RS07330, HMPREF9609_RS11250, HMPREF9609_RS00040, HMPREF9609_RS02410, HMPREF9609_RS08575, HMPREF9609_RS09565, HMPREF9609_RS06380, WP_002514629.1, HMPREF9609_RS08165, HMPREF9609_RS06040

Subsystem: Others